A KEGG organism pathway
Organism: Buchnera aphidicola JF98 (Acyrthosiphon pisum) (Prokaryotes > Bacteria > Enterobacteria > Buchnera)
Projected from a reference pathway through KEGG orthologs, so not all of it need apply to this organism.

[Reactions]
- 3-Dehydroquinate <=> 3-Dehydroshikimate. 3-Dehydroquinate <=> 3-Dehydroshikimate + H2O (R03084, EC 4.2.1.10). Catalysed by 3-dehydroquinate dehydratase II: CWU_02600.
- 3-Dehydroshikimate <=> Shikimate. Shikimate + NADP+ <=> 3-Dehydroshikimate + NADPH + H+ (R02413, EC 1.1.1.25). Catalysed by shikimate dehydrogenase: aroE (CWU_03230).
- Shikimate => Shikimate 3-phosphate. ATP + Shikimate <=> ADP + Shikimate 3-phosphate (R02412, EC 2.7.1.71). Catalysed by shikimate kinase: aroK (CWU_03495).
- Anthranilate <=> N-(5-Phospho-D-ribosyl)anthranilate. N-(5-Phospho-D-ribosyl)anthranilate + Diphosphate <=> Anthranilate + 5-Phospho-alpha-D-ribose 1-diphosphate (R01073, EC 2.4.2.18). Catalysed by anthranilate phosphoribosyltransferase: trpD (CWU_01830).
- N-(5-Phospho-D-ribosyl)anthranilate <=> 1-(2-Carboxyphenylamino)-1-deoxy-D-ribulose 5-phosphate (R03509, EC 5.3.1.24). Catalysed by indole-3-glycerol phosphate synthase / phosphoribosylanthranilate isomerase: CWU_01825.
- 1-(2-Carboxyphenylamino)-1-deoxy-D-ribulose 5-phosphate <=> Indoleglycerol phosphate. 1-(2-Carboxyphenylamino)-1-deoxy-D-ribulose 5-phosphate <=> Indoleglycerol phosphate + CO2 + H2O (R03508, EC 4.1.1.48). Catalysed by indole-3-glycerol phosphate synthase / phosphoribosylanthranilate isomerase: CWU_01825.
- Indoleglycerol phosphate <=> L-Tryptophan. L-Serine + Indoleglycerol phosphate <=> L-Tryptophan + D-Glyceraldehyde 3-phosphate + H2O (R02722, EC 4.2.1.20). Catalysed by tryptophan synthase beta chain: CWU_01820.
- Chorismate <=> Prephenate (R01715, EC 5.4.99.5). Catalysed by chorismate mutase / prephenate dehydratase: CWU_02550.
- Prephenate => Phenylpyruvate. Prephenate <=> Phenylpyruvate + H2O + CO2 (R01373, EC 4.2.1.51). Catalysed by chorismate mutase / prephenate dehydratase: CWU_02550.
- Phenylpyruvate <=> L-Phenylalanine. L-Phenylalanine + 2-Oxoglutarate <=> Phenylpyruvate + L-Glutamate (R00694, EC 2.6.1.9). Catalysed by histidinol-phosphate aminotransferase: CWU_00630.
- 3-(4-Hydroxyphenyl)pyruvate <=> L-Tyrosine. L-Tyrosine + 2-Oxoglutarate <=> 3-(4-Hydroxyphenyl)pyruvate + L-Glutamate (R00734, EC 2.6.1.9). Catalysed by histidinol-phosphate aminotransferase: CWU_00630.
- L-Arogenate => L-Phenylalanine. L-Arogenate <=> L-Phenylalanine + H2O + CO2 (R00691, EC 4.2.1.51). Catalysed by chorismate mutase / prephenate dehydratase: CWU_02550.
- Indoleglycerol phosphate <=> Indole. Indoleglycerol phosphate <=> Indole + D-Glyceraldehyde 3-phosphate (R02340, EC 4.2.1.20). Catalysed by tryptophan synthase beta chain: CWU_01820.
- Indole => L-Tryptophan. L-Serine + Indole <=> L-Tryptophan + H2O (R00674, EC 4.2.1.20). Catalysed by tryptophan synthase beta chain: CWU_01820.

The pathway described above: Phenylalanine, tyrosine and tryptophan biosynthesis - Buchnera aphidicola JF98 (Acyrthosiphon pisum)
KEGG pathway baw00400
Class: Metabolism > Amino acid metabolism
